Folate Metabolism in an organism or community that the file does not name
Subsystem of bin.6.strict (franciscozorrilla/metaGEM), a genome-scale metabolic model of an organism or community that the file does not name. It holds 7 reactions and 1 gene.
The model file names no subsystems; reactions are grouped by the subsystem or pathway that their identifiers have in BiGG, VMH, KEGG or MetaCyc, so a group may be only a fragment of its pathway.

- 7,8-Dihydrofolate + NADP+ <-> NADPH + Folate in the cytosol. Dihydrofolate reductase, no gene assigned.
- 2 H+ + 5forthf c -> 5,10-Methenyltetrahydrofolate + Ammonium in the cytosol. Formimidoyltransferase cyclodeaminase reversible (EC 4.3.1.4), no gene assigned.
- H2O + 5,10-Methenyltetrahydrofolate <-> 10-Formyltetrahydrofolate + H+ in the cytosol. Methenyltetrahydrofolate cyclohydrolase (EC 3.5.4.9), no gene assigned.
- 5,10-Methylenetetrahydrofolate + NADP+ <-> 5,10-Methenyltetrahydrofolate + NADPH in the cytosol. Methylenetetrahydrofolate dehydrogenase (NADP) (EC 1.5.1.5), no gene assigned.
- L-Glutamate + 5forthf c <-> H+ + 5,6,7,8-Tetrahydrofolate + N-Formimidoyl-L-glutamate in the cytosol. Formimidoyltransferase cyclodeaminase (EC 4.3.1.4), no gene assigned.
- Glycine + NAD+ + 5,6,7,8-Tetrahydrofolate -> CO2 + 5,10-Methylenetetrahydrofolate + NADH + Ammonium in the cytosol. Glycine Cleavage System (EC 2.1.2.10), encoded by NODE_1_length_77088_cov_4_584308.
- 2 H+ + 5,10-Methylenetetrahydrofolate + NADPH -> 5-Methyltetrahydrofolate + NADP+ in the cytosol. 5 10 methylenetetrahydrofolatereductase  NADPH (EC 1.5.1.20), no gene assigned.